A KEGG organism pathway
Organism: Metamycoplasma equirhinis (Prokaryotes > Bacteria > Mycoplasmatota > Metamycoplasma)
Projected from a reference pathway through KEGG orthologs, so not all of it need apply to this organism.

[Reaction sequence 1]
Step 1: Glycerone phosphate <=> D-Glyceraldehyde 3-phosphate. D-Glyceraldehyde 3-phosphate <=> Glycerone phosphate (R01015, EC 5.3.1.1). Catalysed by triosephosphate isomerase (TIM): tpiA (JPM7_2200).
Step 2: D-Glyceraldehyde 3-phosphate <=> 3-Phospho-D-glyceroyl phosphate. D-Glyceraldehyde 3-phosphate + Orthophosphate + NAD+ <=> 3-Phospho-D-glyceroyl phosphate + NADH + H+ (R01061, EC 1.2.1.12). Catalysed by glyceraldehyde 3-phosphate dehydrogenase (phosphorylating): gapA (JPM7_0680).
Step 3: 3-Phospho-D-glyceroyl phosphate <=> 3-Phospho-D-glycerate. ATP + 3-Phospho-D-glycerate <=> ADP + 3-Phospho-D-glyceroyl phosphate (R01512, EC 2.7.2.3). Catalysed by phosphoglycerate kinase: pgk (JPM7_1440).
Step 4: 3-Phospho-D-glycerate <=> 2-Phospho-D-glycerate. 2-Phospho-D-glycerate <=> 3-Phospho-D-glycerate (R01518, EC 5.4.2.12). Catalysed by 2,3-bisphosphoglycerate-independent phosphoglycerate mutase: gpmI (JPM7_0730).
Step 5: 2-Phospho-D-glycerate <=> Phosphoenolpyruvate. 2-Phospho-D-glycerate <=> Phosphoenolpyruvate + H2O (R00658, EC 4.2.1.11). Catalysed by enolase 1/2/3: eno (JPM7_4340).
Step 6: Phosphoenolpyruvate => Pyruvate. ATP + Pyruvate <=> ADP + Phosphoenolpyruvate (R00200, EC 2.7.1.40). Catalysed by pyruvate kinase: JPM7_0520.

[Reaction sequence 2 (genes listed for only part of it)]
Step 1: CO2 + D-Ribulose 1,5-bisphosphate => 3-Phospho-D-glycerate. Reaction R00024. No gene is listed for this step.
Step 2: 3-Phospho-D-glycerate <=> 3-Phospho-D-glyceroyl phosphate. Reaction R01512 (pgk), as in step 3 of reaction sequence 1.
Step 3: 3-Phospho-D-glyceroyl phosphate <=> D-Glyceraldehyde 3-phosphate. Reaction R01061 (gapA), as in step 2 of reaction sequence 1.
Step 4: D-Glyceraldehyde 3-phosphate <=> Glycerone phosphate. Reaction R01015 (tpiA), as in step 1 of reaction sequence 1.
Step 5: D-Glyceraldehyde 3-phosphate + Glycerone phosphate <=> D-Fructose 1,6-bisphosphate. D-Fructose 1,6-bisphosphate <=> Glycerone phosphate + D-Glyceraldehyde 3-phosphate (R01068, EC 4.1.2.13). Catalysed by fructose-bisphosphate aldolase, class II: fbaA2 (JPM7_2870).
Step 6: D-Fructose 1,6-bisphosphate => D-Fructose 6-phosphate. Reaction R00762. No gene is listed for this step.
Step 7: D-Fructose 6-phosphate + D-Glyceraldehyde 3-phosphate <=> D-Erythrose 4-phosphate + D-Xylulose 5-phosphate (R01067, EC 2.2.1.1). Catalysed by transketolase: tkt_1 (JPM7_2860), tkt_2 (JPM7_3350).
Step 8: D-Erythrose 4-phosphate + Glycerone phosphate => Sedoheptulose 1,7-bisphosphate. Sedoheptulose 1,7-bisphosphate <=> Glycerone phosphate + D-Erythrose 4-phosphate (R01829, EC 4.1.2.13). Catalysed by fructose-bisphosphate aldolase, class II: fbaA2.
Step 9: From the product of step 7: D-Erythrose 4-phosphate + D-Fructose 6-phosphate <=> Sedoheptulose 7-phosphate + D-Glyceraldehyde 3-phosphate. Reaction R08575. No gene is listed for this step.
Step 10: From the product of step 8: Sedoheptulose 1,7-bisphosphate => Sedoheptulose 7-phosphate. Reaction R01845. No gene is listed for this step.
Step 11: Sedoheptulose 7-phosphate + D-Glyceraldehyde 3-phosphate <=> D-Ribose 5-phosphate + D-Xylulose 5-phosphate (R01641, EC 2.2.1.1). Catalysed by transketolase: tkt_1, tkt_2.
Step 12: D-Ribose 5-phosphate <=> D-Ribulose 5-phosphate (R01056, EC 5.3.1.6). Catalysed by ribose 5-phosphate isomerase B: JPM7_5040.
Step 13: From the product of step 11: D-Xylulose 5-phosphate <=> D-Ribulose 5-phosphate. D-Ribulose 5-phosphate <=> D-Xylulose 5-phosphate (R01529, EC 5.1.3.1). Catalysed by ribulose-phosphate 3-epimerase: JPM7_5540.
Step 14: D-Ribulose 5-phosphate => D-Ribulose 1,5-bisphosphate. Reaction R01523. No gene is listed for this step.

[Further reactions]
alpha-D-Glucose 6-phosphate <=> D-Fructose 6-phosphate (R13199, EC 5.3.1.9). Catalysed by glucose-6-phosphate isomerase: pgi (JPM7_0820).
Glycine => L-Serine. 5,10-Methylenetetrahydrofolate + Glycine + H2O <=> Tetrahydrofolate + L-Serine (R00945, EC 2.1.2.1). Catalysed by glycine hydroxymethyltransferase: glyA (JPM7_5380).
Acetate <=> Acetyl phosphate. ATP + Acetate <=> ADP + Acetyl phosphate (R00315, EC 2.7.2.1). Catalysed by acetate kinase: ackA (JPM7_5260).
10-Formyltetrahydrofolate => 5,10-Methenyltetrahydrofolate. 5,10-Methenyltetrahydrofolate + H2O <=> 10-Formyltetrahydrofolate + H+ (R01655, EC 3.5.4.9). Catalysed by methylenetetrahydrofolate dehydrogenase (NADP+) / methenyltetrahydrofolate cyclohydrolase: folD (JPM7_3190).
5,10-Methenyltetrahydrofolate => 5,10-Methylenetetrahydrofolate. 5,10-Methylenetetrahydrofolate + NADP+ <=> 5,10-Methenyltetrahydrofolate + NADPH (R01220, EC 1.5.1.5). Catalysed by methylenetetrahydrofolate dehydrogenase (NADP+) / methenyltetrahydrofolate cyclohydrolase: folD.
D-Ribose 5-phosphate <=> 5-Phospho-alpha-D-ribose 1-diphosphate. ATP + D-Ribose 5-phosphate <=> AMP + 5-Phospho-alpha-D-ribose 1-diphosphate (R01049, EC 2.7.6.1). Catalysed by ribose-phosphate pyrophosphokinase: prs (JPM7_0870).
alpha-D-Glucose 6-phosphate <=> beta-D-Fructose 6-phosphate (R02740, EC 5.3.1.9). Catalysed by glucose-6-phosphate isomerase: pgi.
Ammonia => Carbamoyl phosphate. ATP + Ammonia + HCO3- <=> ADP + Carbamoyl phosphate + H2O (R00150, EC 2.7.2.2). Catalysed by carbamate kinase: JPM7_1140.

Name of this pathway: Carbon metabolism - Metamycoplasma equirhinis
KEGG pathway meqr01200
Class: Pathway map

[Modules complete in this genome]
Glycolysis, core module involving three-carbon compounds (M00002)
PRPP biosynthesis, ribose-5P => PRPP (M00005)
